CH8-bin.7 (IdunBurgos/Enrichment_cultures_GEM_analysis): Anaplerotic Reactions
Organism: an organism or community that the file does not name
4 reactions and 2 genes.
The model file names no subsystems; reactions are grouped by the subsystem or pathway that their identifiers have in BiGG, VMH, KEGG or MetaCyc, so a group may be only a fragment of its pathway.

1. Malic enzyme (NAD) (ME1), EC 1.1.1.38, 1.1.1.39
   L-Malate + Nicotinamide adenine dinucleotide -> CO2 + Nicotinamide adenine dinucleotide - reduced + Pyruvate  (cytosol)
   Genes: gene128

2. Malic enzyme (NADP) (ME2), EC 1.1.1.40
   L-Malate + Nicotinamide adenine dinucleotide phosphate -> CO2 + Nicotinamide adenine dinucleotide phosphate - reduced + Pyruvate  (cytosol)
   Genes: gene128

3. Inorganic diphosphatase (PPA), EC 3.6.1.1
   H2O + Diphosphate -> H+ + 2 Phosphate  (cytosol)
   Genes: gene1011

4. Phosphoenolpyruvate carboxylase (PPC), EC 4.1.1.31
   CO2 + H2O + Phosphoenolpyruvate -> H+ + Oxaloacetate + Phosphate  (cytosol)